One subsystem of AGORA2 Staphylococcus aureus subsp aureus VRS7, a genome-scale metabolic model of Staphylococcus aureus subsp aureus VRS7, version 2.01: 14 reactions and 13 genes.

1. 3,4-Dihydroxy-2-butanone-4-phosphate synthase, EC 4.1.99.12
   D-ribulose 5-phosphate(2-) → 3,4-dihydroxy-2-butanone 4-phosphate + Formate + proton  (cytosol)
   Genes: 1116220.3.1705_6.peg

2. riboflavin synthase, EC 2.5.1.9
   4-(1-D-Ribitylamino)-5-aminouracil + 3,4-dihydroxy-2-butanone 4-phosphate → 6,7-Dimethyl-8-(1-D-ribityl)lumazine + 2 Water + hydrogenphosphate  (cytosol)
   Genes: 1116220.3.1704_8.peg

3. riboflavin synthase, EC 2.5.1.9
   2 6,7-Dimethyl-8-(1-D-ribityl)lumazine → 4-(1-D-Ribitylamino)-5-aminouracil + Riboflavin  (cytosol)
   Genes: 1116220.3.1706_10.peg

4. Riboflavin Kinase, EC 2.7.1.26
   ATP + Riboflavin → ADP + FMN + proton  (cytosol)
   Genes: 1116220.3.1218_17_19.peg

5. FMN Adenylyltransferase, EC 2.7.7.2
   ATP + FMN + proton → Flavin adenine dinucleotide oxidized + Diphosphate  (cytosol)
   Genes: 1116220.3.1218_17_19.peg

6. FMN reductase, EC 1.5.1.29
   FMN + proton + Nicotinamide adenine dinucleotide - reduced → Reduced FMN + Nicotinamide adenine dinucleotide  (cytosol)
   Genes: MQM_RS06285

7. diaminohydroxyphosphoribosylaminopryrimidine deaminase (25drapp), EC 3.5.4.26
   2,5-Diamino-6-(ribosylamino)-4-(3H)-pyrimidinone 5-phosphate + Water + proton → 5-Amino-6-(5-phosphoribosylamino)uracil + Ammonium  (cytosol)
   Genes: 1116220.3.1707_2_5.peg

8. 5-amino-6-(5-phosphoribosylamino)uracil reductase, EC 1.1.1.193
   5-Amino-6-(5-phosphoribosylamino)uracil + proton + Nicotinamide adenine dinucleotide phosphate - reduced → 5-Amino-6-(5-phosphoribitylamino)uracil + Nicotinamide adenine dinucleotide phosphate  (cytosol)
   Genes: 1116220.3.1707_2_5.peg

9. pyrimidine phosphatase, EC 3.1.3.-
   5-Amino-6-(5-phosphoribitylamino)uracil + Water → 4-(1-D-Ribitylamino)-5-aminouracil + hydrogenphosphate  (cytosol)
   Genes: 1116220.3.907.peg

10. Ferroxidase, EC 1.16.3.1
   4 Fe2+ + 4 proton + O2 → 4 Fe3+ + 2 Water  (cytosol)
   Genes: MQM_RS15725

11. GTP cyclohydrolase II, EC 3.5.4.25
   GTP + 3 Water → 2,5-Diamino-6-hydroxy-4-(5-phosphoribosylamino)-pyrimidine + Formate + 2 proton + Diphosphate  (cytosol)
   Genes: 1116220.3.1705_6.peg

12. diaminohydroxyphosphoribosylaminopyrimidine deaminase, EC 3.5.4.26
   2,5-Diamino-6-hydroxy-4-(5-phosphoribosylamino)-pyrimidine + Water + proton → 5-Amino-6-(5-phosphoribosylamino)uracil + Ammonium  (cytosol)
   Genes: MQM_RS13695 and MQM_RS13695

13. GTP diphosphokinase, EC 2.7.6.5
   ATP + GTP → AMP + Guanosine 3-diphosphate 5-triphosphate + proton  (cytosol)
   Genes: MQM_RS13000 or (MQM_RS09600 or MQM_RS17685)

14. 5-Nucleotidase (dTMP), EC 3.1.3.35, 3.1.3.5, 3.1.3.89
   Water + NMN → hydrogenphosphate + N-Ribosylnicotinamide  (cytosol)
   Genes: MQM_RS04715

Genes: 1116220.3.1707_2_5.peg, 1116220.3.1705_6.peg, MQM_RS13695, MQM_RS15725, 1116220.3.1218_17_19.peg, MQM_RS06285, MQM_RS13000, MQM_RS09600, MQM_RS17685, MQM_RS04715, 1116220.3.907.peg, 1116220.3.1704_8.peg, 1116220.3.1706_10.peg

Subsystem: Vitamin B2 metabolism